4-nitrotoluene degradation I in Phenylobacterium zucineum
Subsystem of Phenylobacterium-zucineum (paromita98/RECONSTRUCTION-OF-GENOME-SCALE-METABOLIC-MODEL), a genome-scale metabolic model of Phenylobacterium zucineum. It holds 5 reactions and 9 genes.

1. Benzaldehyde:NAD+ oxidoreductase (rxn01032_c0), EC 1.2.1.29
   H2O + NAD + Benzaldehyde ⇌ 2 H+ + NADH + Benzoate  (cytosol)
   Genes: NC_011144_1_1842052_1843425 or NC_011144_1_2233759_2232326 or NC_011144_1_2827533_2826115 or NC_011144_1_3263179_3261734

2. Gentisate aldehyde:NAD+ oxidoreductase (rxn01918_c0), EC 1.2.1.29
   H2O + NAD + Gentisate aldehyde ⇌ 2 H+ + NADH + Gentisate  (cytosol)
   Genes: NC_011144_1_1842052_1843425 or NC_011144_1_2233759_2232326 or NC_011144_1_2827533_2826115 or NC_011144_1_3263179_3261734

3. 4-Hydroxyphenylacetaldehyde:NAD+ oxidoreductase (rxn01943_c0), EC 1.2.1.29
   H2O + NAD + 4-Hydroxyphenylacetaldehyde ⇌ 2 H+ + NADH + 4-Hydroxyphenylacetate  (cytosol)
   Genes: NC_011144_1_1842052_1843425 or NC_011144_1_2233759_2232326 or NC_011144_1_2827572_2826115 or NC_011144_1_3263179_3261734

4. 3,4-Dihydroxyphenylacetaldehyde:NAD+ oxidoreductase (rxn02364_c0), EC 1.2.1.3, 1.1.1.70
   H2O + NAD + Protocatechuatealdehyde ⇌ 2 H+ + NADH + Homoprotocatechuate  (cytosol)
   Genes: NC_011144_1_1133377_1131989 or NC_011144_1_1842034_1843413 or NC_011144_1_2233684_2232263 or NC_011144_1_2827533_2826115 or NC_011144_1_3263137_3261725

5. p-cumic aldehyde:NAD+ oxidoreductase (rxn03550_c0), EC 1.2.1.29
   H2O + NAD + Cuminaldehyde ⇌ 2 H+ + NADH + p-Cumate  (cytosol)
   Genes: NC_011144_1_1842052_1843425 or NC_011144_1_2233759_2232326 or NC_011144_1_2827533_2826115 or NC_011144_1_3263179_3261734

Genes: NC_011144_1_1842052_1843425, NC_011144_1_2233759_2232326, NC_011144_1_2827533_2826115, NC_011144_1_3263179_3261734, NC_011144_1_2827572_2826115, NC_011144_1_1133377_1131989, NC_011144_1_1842034_1843413, NC_011144_1_2233684_2232263, NC_011144_1_3263137_3261725